2702.445 (emmamglass/bacterialvaginosis_interactions): Fructose and mannose metabolism
Organism: Gardnerella vaginalis
6 reactions and 6 genes.
The model file names no subsystems; reactions are grouped by the subsystem or pathway that their identifiers have in BiGG, VMH, KEGG or MetaCyc, so a group may be only a fragment of its pathway.
Identifiers like gvg:HMPREF0421_20694 are KEGG genes, often of other species, which seem to stand in for this genome's matching genes.

- L-Fucose + NAD ⇌ L-Fucono-1,5-lactone + NADH + H+ in the cytosol. L-fucose:NAD+ 1-oxidoreductase (EC 1.1.1.122), encoded by gvg:HMPREF0421_20694.
- D-fructose-1-phosphate ⇌ D-Glyceraldehyde + Glycerone-phosphate in the cytosol. D-Fructose 1-phosphate D-glyceraldehyde-3-phosphate-lyase (EC 4.1.2.13), encoded by gvg:HMPREF0421_20056.
- L-Fuculose1-phosphate ⇌ L-Lactaldehyde + Glycerone-phosphate in the cytosol. L-Fuculose-1-Phosphate Lactaldehyde-Lyase (EC 4.1.2.17), encoded by rpne:NCTC8284_00979.
- D-Mannose1-phosphate + GTP → GDP-mannose + PPi in the cytosol. Mannose-1-Phosphate Guanylyltransferase (EC 2.7.7.13), encoded by ful:C4N20_04100.
- D-Mannose1-phosphate ⇌ D-mannose-6-phosphate in the cytosol. D-Mannose 6-phosphate 1,6-phosphomutase (EC 5.4.2.8), encoded by actz:CWT12_07370.
- D-Fructose + ATP ⇌ ADP + H+ + 6-O-phosphonato-beta-D-fructofuranose in the cytosol. ATP:D-fructose 6-phosphotransferase (EC 2.7.1.1, 2.7.1.4), encoded by gvh:HMPREF9231_0350.

Genes: gvg:HMPREF0421_20694, gvg:HMPREF0421_20056, ful:C4N20_04100, actz:CWT12_07370, gvh:HMPREF9231_0350, rpne:NCTC8284_00979